# De Novo Triacylglycerol Biosynthesis TG(i-24:0/i-21:0/20:0) (SMP0043243, PW044147)

Organism: Homo sapiens
Category: Metabolic

## Description
A triglyceride (TG, triacylglycerol, TAG, or triacylglyceride) is an ester derived from glycerol and three fatty acids. Triglycerides are the main constituents of body fat in humans and other animals, as well as vegetable fat. They are also present in the blood to enable the bidirectional transference of adipose fat and blood glucose from the liver, and are a major component of human skin oils. (Wikipedia) De novo biosynthesis of triglycerides is also known as the phosphatidic acid pathway, and it is mainly associated with the liver and adipose tissue. All membrane-localized enzymes are coloured dark green in the image. First, dihydroxyacetone phosphate (or glycerone phosphate) from glycolysis is used by the cytosolic enzyme glycerol-3-phosphate dehydrogenase [NAD(+)] to synthesize sn-glycerol 3-phosphate. Second, the mitochondrial outer membrane enzyme glycerol-3-phosphate acyltransferase esterifies an acyl-group to the sn-1 position of sn-glycerol 3-phosphate to form 1-acyl-sn-glycerol 3-phosphate (lysophosphatidic acid or LPA). The next three steps are localized to the endoplasmic reticulum membrane. The enzyme 1-acyl-sn-glycerol-3-phosphate acyltransferase converts LPA into phosphatidic acid (1,2-diacyl-sn-glycerol 3-phosphate) by esterifying an acyl-group to the sn-2 position of the glycerol backbone. Next, magnesium-dependent phosphatidate phosphatase catalyzes the conversion of phosphatidic acid into diacylglycerol. Last, the enzyme diacylglycerol O-acyltransferase synthesizes triacylglycerol from diacylglycerol and a fatty acyl-CoA.

## Reactions and transport
1. NADH + Dihydroxyacetone phosphate + Hydrogen Ion => NAD + Glycerol 3-phosphate; enzyme: Glycerol-3-phosphate dehydrogenase [NAD(+)], cytoplasmic (GPD1)
2. Isotetracosanoyl-CoA + Glycerol 3-phosphate => Coenzyme A + LPA(i-24:0/0:0); enzyme: Glycerol-3-phosphate acyltransferase 1, mitochondrial (GPAM)
3. Isoheneicosanoyl-CoA + LPA(i-24:0/0:0) => Coenzyme A + PA(i-24:0/i-21:0); enzyme: 1-acyl-sn-glycerol-3-phosphate acyltransferase alpha (AGPAT1)
4. PA(i-24:0/i-21:0) + Water => DG(i-24:0/i-21:0/0:0) + Phosphate; enzyme: Phosphatidate phosphatase LPIN1 (LPIN1)
5. Eicosanoyl-CoA + DG(i-24:0/i-21:0/0:0) => Coenzyme A + TG(i-24:0/i-21:0/20:0); enzyme: Diacylglycerol O-acyltransferase 1 (DGAT1)

## Linked pathways
Glycolysis via Dihydroxyacetone phosphate

## Proteins
Glycerol-3-phosphate acyltransferase 1, mitochondrial (GPAM, Q9HCL2); Glycerol-3-phosphate dehydrogenase [NAD(+)], cytoplasmic (GPD1, P21695); 1-acyl-sn-glycerol-3-phosphate acyltransferase alpha (AGPAT1, Q99943); Diacylglycerol O-acyltransferase 1 (DGAT1, O75907); Phosphatidate phosphatase LPIN1 (LPIN1, Q14693)

## Metabolites
Coenzyme A; DG(i-24:0/i-21:0/0:0); Dihydroxyacetone phosphate; Eicosanoyl-CoA; Glycerol 3-phosphate; Hydrogen Ion; Isoheneicosanoyl-CoA; Isotetracosanoyl-CoA; LPA(i-24:0/0:0); NAD; NADH; PA(i-24:0/i-21:0); Phosphate; TG(i-24:0/i-21:0/20:0); Water

## References
PMID 18238778, PMID 21873652, PMID 16214399, PMID 8944226, PMID 24549054, PMID 7772607, PMID 14702039, PMID 17974005